Cardiolipin Biosynthesis CL(14:0/16:0/22:6(4Z,7Z,10Z,13Z,16Z,19Z)/22:5(4Z,7Z,10Z,13Z,16Z)) (SMP0199968)

Organism: Homo sapiens
Category: Metabolic

Summary:
Cardiolipin (CL) is an important component of the inner mitochondrial membrane where it constitutes about 20% of the total lipid composition. It is essential for the optimal function of numerous enzymes that are involved in mitochondrial energy metabolism (Wikipedia). Cardiolipin biosynthesis occurs mainly in the mitochondria, but there also exists an alternative synthesis route for CDP-diacylglycerol that takes place in the endoplasmic reticulum. This second route may supplement this pathway. All membrane-localized enzymes are coloured dark green in the image. First, dihydroxyacetone phosphate (or glycerone phosphate) from glycolysis is used by the cytosolic enzyme glycerol-3-phosphate dehydrogenase [NAD(+)] to synthesize sn-glycerol 3-phosphate. Second, the mitochondrial outer membrane enzyme glycerol-3-phosphate acyltransferase esterifies an acyl-group to the sn-1 position of sn-glycerol 3-phosphate to form 1-acyl-sn-glycerol 3-phosphate (lysophosphatidic acid or LPA). Third, the enzyme 1-acyl-sn-glycerol-3-phosphate acyltransferase converts LPA into phosphatidic acid (PA or 1,2-diacyl-sn-glycerol 3-phosphate) by esterifying an acyl-group to the sn-2 position of the glycerol backbone. PA is then transferred to the inner mitochondrial membrane to continue cardiolipin synthesis. Fourth, magnesium-dependent phosphatidate cytidylyltransferase catalyzes the conversion of PA into CDP-diacylglycerol. Fifth, CDP-diacylglycerol--glycerol-3-phosphate 3-phosphatidyltransferase synthesizes phosphatidylglycerophosphate (PGP). Sixth, phosphatidylglycerophosphatase and protein-tyrosine phosphatase dephosphorylates PGP to form phosphatidylglycerol (PG). Last, cardiolipin synthase catalyzes the synthesis of cardiolipin by transferring a phosphatidyl group from a second CDP-diacylglycerol to PG. It requires a divalent metal cation cofactor.

Proteins:
Glycerol-3-phosphate dehydrogenase [NAD(+)], cytoplasmic (GPD1, P21695); 1-Acyl-sn-glycerol-3-phosphate acyltransferase epsilon (AGPAT5, Q9NUQ2); Phosphatidate cytidylyltransferase 2 (CDS2, O95674); CDP-diacylglycerol--glycerol-3-phosphate 3-phosphatidyltransferase, mitochondrial (PGS1, Q32NB8); Phosphatidylglycerophosphatase and protein-tyrosine phosphatase 1 (PTPMT1, Q8WUK0); Cardiolipin synthase (CRLS1, Q9UJA2); Glycerol-3-phosphate acyltransferase

Genes in the diagram:
GPAM

Metabolites:
CDP-DG(14:0/16:0); CDP-DG(22:6(4Z,7Z,10Z,13Z,16Z,19Z)/22:5(4Z,7Z,10Z,13Z,16Z)); Coenzyme A; Cytidine monophosphate; Cytidine triphosphate; Dihydroxyacetone phosphate; Glycerol 3-phosphate; Hydrogen Ion; LysoPA(14:0/0:0); NAD; NADH; PA(14:0/16:0); PG(16:0/16:0); PGP(14:0/16:0); Phosphate; Pyrophosphate; Tetradecanoyl-CoA ; Water

Reactions among these elements:
1. Dihydroxyacetone phosphate + NADH => Glycerol 3-phosphate + NAD; enzyme: Glycerol-3-phosphate dehydrogenase [NAD(+)], cytoplasmic (GPD1)
2. CDP-DG(14:0/16:0) + Glycerol 3-phosphate => PGP(14:0/16:0) + Cytidine monophosphate; enzyme: CDP-diacylglycerol--glycerol-3-phosphate 3-phosphatidyltransferase, mitochondrial
3. Tetradecanoyl-CoA  + Glycerol 3-phosphate => Coenzyme A + LysoPA(14:0/0:0); enzyme: Glycerol-3-phosphate acyltransferase (GPAM), glycerol-3-phosphate acyltransferase

References:
PMID 16678169, PMID 21173190, PMID 22409430, PMID 18238778, PMID 16460752, PMID 24549054, PMID 7772607, PMID 14702039, PMID 17974005